One subsystem of Lahtvee2016 - Automatically generated model for S. cerevisiae - osmo200_2 (BioModels MODEL1511100010), a genome-scale metabolic model of Saccharomyces cerevisiae: 4 reactions.

- UDP-glucose + alpha-D-glucose 6-phosphate <-> alpha,alpha'-trehalose 6-phosphate + UDP in the cytosol. Trehalose-6-phosphate synthase (EC 2.4.1.15), no gene assigned.
- alpha,alpha'-trehalose 6-phosphate + H2O <-> alpha,alpha-trehalose + phosphate in the cytosol. Trehalose-phosphatase (EC 3.1.3.12), no gene assigned.
- alpha,alpha-trehalose + H2O -> 2 alpha-D-glucose in the cytosol. Vacuolar acid trehalase (EC 3.2.1.28), no gene assigned.
- UDP-glucose + alpha-D-glucose 6-phosphate -> alpha,alpha'-trehalose 6-phosphate + UDP in the cytosol. Trehalose synthase complex regulatory subunit TPS3 (EC 2.4.1.15), no gene assigned.

Subsystem: Trehalose metabolism